Propanoate metabolism in Gluconobacter oxydans 621H
Subsystem of Gluconobacter oxydans 621H (ModelSEED/ProjectNotebooks), a genome-scale metabolic model of Gluconobacter oxydans 621H. It holds 3 reactions and 1 gene.
The model file names no subsystems; reactions are grouped by the subsystem or pathway that their identifiers have in BiGG, VMH, KEGG or MetaCyc, so a group may be only a fragment of its pathway.

1. Propanoate:CoA ligase (AMP-forming) (rxn00986), EC 6.2.1.1, 6.2.1.17
   PPi + Propinol adenylate → ATP + Propionate + H+  (cytosol)
   Genes: peg_397

2. Propanoate:CoA ligase (ADP-forming) (rxn00669), EC 6.2.1.13
   CoA + ATP + Propionate ⇌ ADP + Propionyl-CoA + Phosphate  (cytosol)
   Genes: peg_397

3. Propinol adenylate:CoA ligase (AMP-forming) (rxn00675), EC 6.2.1.1, 6.2.1.17
   CoA + Propinol adenylate → Propionyl-CoA + AMP  (cytosol)
   Genes: peg_397